Fatty acid degradation - Klebsiella oxytoca CAV1374
KEGG pathway koc00071
Organism: Klebsiella oxytoca CAV1374 (Prokaryotes > Bacteria > Enterobacteria > Klebsiella)
Derived from the reference map by orthology, which does not show that the pathway is active here.
Class: Metabolism > Lipid metabolism

beta-Oxidation (module M00087, complete in this genome)
(1) Palmitoyl-CoA => trans-Hexadec-2-enoyl-CoA. Palmitoyl-CoA + FAD <=> trans-Hexadec-2-enoyl-CoA + FADH2 (R01279, EC 1.3.99.-). Catalysed by acyl-CoA dehydrogenase: fadE (AB185_30740).
(2) trans-Hexadec-2-enoyl-CoA <=> (S)-3-Hydroxyhexadecanoyl-CoA. (S)-3-Hydroxyhexadecanoyl-CoA <=> trans-Hexadec-2-enoyl-CoA + H2O (R04738, EC 4.2.1.17). Catalysed by enoyl-CoA hydratase: AB185_21645; 3-hydroxyacyl-CoA dehydrogenase / enoyl-CoA hydratase / 3-hydroxybutyryl-CoA epimerase: fadJ (AB185_15460); 3-hydroxyacyl-CoA dehydrogenase / enoyl-CoA hydratase / 3-hydroxybutyryl-CoA epimerase / enoyl-CoA isomerase: fadB (AB185_05910).
(3) (S)-3-Hydroxyhexadecanoyl-CoA <=> 3-Oxopalmitoyl-CoA. (S)-3-Hydroxyhexadecanoyl-CoA + NAD+ <=> 3-Oxopalmitoyl-CoA + NADH + H+ (R04737, EC 1.1.1.35). Catalysed by 3-hydroxyacyl-CoA dehydrogenase / enoyl-CoA hydratase / 3-hydroxybutyryl-CoA epimerase: fadJ; 3-hydroxyacyl-CoA dehydrogenase / enoyl-CoA hydratase / 3-hydroxybutyryl-CoA epimerase / enoyl-CoA isomerase: fadB.
(4) 3-Oxopalmitoyl-CoA <=> Tetradecanoyl-CoA + Acetyl-CoA. Tetradecanoyl-CoA + Acetyl-CoA <=> CoA + 3-Oxopalmitoyl-CoA (R03991, EC 2.3.1.16). Catalysed by acetyl-CoA acyltransferase: fadA (AB185_05915), fadI (AB185_15455).
(5) Tetradecanoyl-CoA => trans-Tetradec-2-enoyl-CoA. Tetradecanoyl-CoA + FAD <=> trans-Tetradec-2-enoyl-CoA + FADH2 (R03990, EC 1.3.99.-). Catalysed by acyl-CoA dehydrogenase: fadE.
(6) trans-Tetradec-2-enoyl-CoA <=> (S)-3-Hydroxytetradecanoyl-CoA. (S)-3-Hydroxytetradecanoyl-CoA <=> trans-Tetradec-2-enoyl-CoA + H2O (R04740, EC 4.2.1.17). Catalysed by enoyl-CoA hydratase: AB185_21645; 3-hydroxyacyl-CoA dehydrogenase / enoyl-CoA hydratase / 3-hydroxybutyryl-CoA epimerase: fadJ; 3-hydroxyacyl-CoA dehydrogenase / enoyl-CoA hydratase / 3-hydroxybutyryl-CoA epimerase / enoyl-CoA isomerase: fadB.
(7) (S)-3-Hydroxytetradecanoyl-CoA <=> 3-Oxotetradecanoyl-CoA. (S)-3-Hydroxytetradecanoyl-CoA + NAD+ <=> 3-Oxotetradecanoyl-CoA + NADH (R04739, EC 1.1.1.35). Catalysed by 3-hydroxyacyl-CoA dehydrogenase / enoyl-CoA hydratase / 3-hydroxybutyryl-CoA epimerase: fadJ; 3-hydroxyacyl-CoA dehydrogenase / enoyl-CoA hydratase / 3-hydroxybutyryl-CoA epimerase / enoyl-CoA isomerase: fadB.
(8) 3-Oxotetradecanoyl-CoA <=> Lauroyl-CoA + Acetyl-CoA. Lauroyl-CoA + Acetyl-CoA <=> CoA + 3-Oxotetradecanoyl-CoA (R03858, EC 2.3.1.16). Catalysed by acetyl-CoA acyltransferase: fadA, fadI.
(9) Lauroyl-CoA => 2-trans-Dodecenoyl-CoA. Lauroyl-CoA + FAD <=> 2-trans-Dodecenoyl-CoA + FADH2 (R03857, EC 1.3.99.-). Catalysed by acyl-CoA dehydrogenase: fadE.
(10) 2-trans-Dodecenoyl-CoA <=> (S)-3-Hydroxydodecanoyl-CoA. (S)-3-Hydroxydodecanoyl-CoA <=> 2-trans-Dodecenoyl-CoA + H2O (R04170, EC 4.2.1.17). Catalysed by enoyl-CoA hydratase: AB185_21645; 3-hydroxyacyl-CoA dehydrogenase / enoyl-CoA hydratase / 3-hydroxybutyryl-CoA epimerase: fadJ; 3-hydroxyacyl-CoA dehydrogenase / enoyl-CoA hydratase / 3-hydroxybutyryl-CoA epimerase / enoyl-CoA isomerase: fadB.
(11) (S)-3-Hydroxydodecanoyl-CoA <=> 3-Oxododecanoyl-CoA. (S)-3-Hydroxydodecanoyl-CoA + NAD+ <=> 3-Oxododecanoyl-CoA + NADH + H+ (R04741, EC 1.1.1.35). Catalysed by 3-hydroxyacyl-CoA dehydrogenase / enoyl-CoA hydratase / 3-hydroxybutyryl-CoA epimerase: fadJ; 3-hydroxyacyl-CoA dehydrogenase / enoyl-CoA hydratase / 3-hydroxybutyryl-CoA epimerase / enoyl-CoA isomerase: fadB.
(12) 3-Oxododecanoyl-CoA <=> Decanoyl-CoA + Acetyl-CoA. Decanoyl-CoA + Acetyl-CoA <=> CoA + 3-Oxododecanoyl-CoA (R04742, EC 2.3.1.16). Catalysed by acetyl-CoA acyltransferase: fadA, fadI.
(13) Decanoyl-CoA => trans-Dec-2-enoyl-CoA. Decanoyl-CoA + FAD <=> trans-Dec-2-enoyl-CoA + FADH2 (R04754, EC 1.3.99.-). Catalysed by acyl-CoA dehydrogenase: fadE.
(14) trans-Dec-2-enoyl-CoA <=> (S)-Hydroxydecanoyl-CoA. (S)-Hydroxydecanoyl-CoA <=> trans-Dec-2-enoyl-CoA + H2O (R04744, EC 4.2.1.17). Catalysed by enoyl-CoA hydratase: AB185_21645; 3-hydroxyacyl-CoA dehydrogenase / enoyl-CoA hydratase / 3-hydroxybutyryl-CoA epimerase: fadJ; 3-hydroxyacyl-CoA dehydrogenase / enoyl-CoA hydratase / 3-hydroxybutyryl-CoA epimerase / enoyl-CoA isomerase: fadB.
(15) (S)-Hydroxydecanoyl-CoA <=> 3-Oxodecanoyl-CoA. Reaction R04743. No gene is listed for this step.
(16) 3-Oxodecanoyl-CoA <=> Octanoyl-CoA + Acetyl-CoA. Octanoyl-CoA + Acetyl-CoA <=> CoA + 3-Oxodecanoyl-CoA (R03778, EC 2.3.1.16). Catalysed by acetyl-CoA acyltransferase: fadA, fadI.
(17) Octanoyl-CoA => trans-Oct-2-enoyl-CoA. Octanoyl-CoA + FAD <=> trans-Oct-2-enoyl-CoA + FADH2 (R03777, EC 1.3.99.-). Catalysed by acyl-CoA dehydrogenase: fadE.
(18) trans-Oct-2-enoyl-CoA <=> (S)-3-Hydroxyoctanoyl-CoA. (S)-3-Hydroxyoctanoyl-CoA <=> trans-Oct-2-enoyl-CoA + H2O (R04746, EC 4.2.1.17). Catalysed by enoyl-CoA hydratase: AB185_21645; 3-hydroxyacyl-CoA dehydrogenase / enoyl-CoA hydratase / 3-hydroxybutyryl-CoA epimerase: fadJ; 3-hydroxyacyl-CoA dehydrogenase / enoyl-CoA hydratase / 3-hydroxybutyryl-CoA epimerase / enoyl-CoA isomerase: fadB.
(19) (S)-3-Hydroxyoctanoyl-CoA <=> 3-Oxooctanoyl-CoA. (S)-3-Hydroxyoctanoyl-CoA + NAD+ <=> 3-Oxooctanoyl-CoA + NADH + H+ (R04745, EC 1.1.1.35). Catalysed by 3-hydroxyacyl-CoA dehydrogenase / enoyl-CoA hydratase / 3-hydroxybutyryl-CoA epimerase: fadJ; 3-hydroxyacyl-CoA dehydrogenase / enoyl-CoA hydratase / 3-hydroxybutyryl-CoA epimerase / enoyl-CoA isomerase: fadB.
(20) 3-Oxooctanoyl-CoA <=> Hexanoyl-CoA + Acetyl-CoA. Hexanoyl-CoA + Acetyl-CoA <=> CoA + 3-Oxooctanoyl-CoA (R04747, EC 2.3.1.16). Catalysed by acetyl-CoA acyltransferase: fadA, fadI.
(21) Hexanoyl-CoA => trans-Hex-2-enoyl-CoA. Hexanoyl-CoA + FAD <=> trans-Hex-2-enoyl-CoA + FADH2 (R04751, EC 1.3.99.-). Catalysed by acyl-CoA dehydrogenase: fadE.
(22) trans-Hex-2-enoyl-CoA <=> (S)-Hydroxyhexanoyl-CoA. (S)-Hydroxyhexanoyl-CoA <=> trans-Hex-2-enoyl-CoA + H2O (R04749, EC 4.2.1.17). Catalysed by enoyl-CoA hydratase: AB185_21645; 3-hydroxyacyl-CoA dehydrogenase / enoyl-CoA hydratase / 3-hydroxybutyryl-CoA epimerase: fadJ; 3-hydroxyacyl-CoA dehydrogenase / enoyl-CoA hydratase / 3-hydroxybutyryl-CoA epimerase / enoyl-CoA isomerase: fadB.
(23) (S)-Hydroxyhexanoyl-CoA <=> 3-Oxohexanoyl-CoA. (S)-Hydroxyhexanoyl-CoA + NAD+ <=> 3-Oxohexanoyl-CoA + NADH + H+ (R04748, EC 1.1.1.35). Catalysed by 3-hydroxyacyl-CoA dehydrogenase / enoyl-CoA hydratase / 3-hydroxybutyryl-CoA epimerase: fadJ; 3-hydroxyacyl-CoA dehydrogenase / enoyl-CoA hydratase / 3-hydroxybutyryl-CoA epimerase / enoyl-CoA isomerase: fadB.
(24) 3-Oxohexanoyl-CoA <=> Butanoyl-CoA + Acetyl-CoA. Acetyl-CoA + Butanoyl-CoA <=> CoA + 3-Oxohexanoyl-CoA (R01177, EC 2.3.1.16, 2.3.1.9). Catalysed by acetyl-CoA C-acetyltransferase: AB185_11885, AB185_12150; acetyl-CoA acyltransferase: fadA, fadI.
(25) Butanoyl-CoA => Crotonoyl-CoA. Butanoyl-CoA + FAD <=> FADH2 + Crotonoyl-CoA (R01175, EC 1.3.99.-). Catalysed by acyl-CoA dehydrogenase: fadE.
(26) Crotonoyl-CoA <=> (S)-3-Hydroxybutanoyl-CoA. (S)-3-Hydroxybutanoyl-CoA <=> Crotonoyl-CoA + H2O (R03026, EC 4.2.1.17). Catalysed by enoyl-CoA hydratase: AB185_21645; 3-hydroxyacyl-CoA dehydrogenase / enoyl-CoA hydratase / 3-hydroxybutyryl-CoA epimerase: fadJ; 3-hydroxyacyl-CoA dehydrogenase / enoyl-CoA hydratase / 3-hydroxybutyryl-CoA epimerase / enoyl-CoA isomerase: fadB.
(27) (S)-3-Hydroxybutanoyl-CoA <=> Acetoacetyl-CoA. (S)-3-Hydroxybutanoyl-CoA + NAD+ <=> Acetoacetyl-CoA + NADH + H+ (R01975, EC 1.1.1.35). Catalysed by 3-hydroxyacyl-CoA dehydrogenase / enoyl-CoA hydratase / 3-hydroxybutyryl-CoA epimerase: fadJ; 3-hydroxyacyl-CoA dehydrogenase / enoyl-CoA hydratase / 3-hydroxybutyryl-CoA epimerase / enoyl-CoA isomerase: fadB.
(28) Acetoacetyl-CoA <=> Acetyl-CoA. 2 Acetyl-CoA <=> CoA + Acetoacetyl-CoA (R00238, EC 2.3.1.16, 2.3.1.9). Catalysed by acetyl-CoA C-acetyltransferase: AB185_11885, AB185_12150; acetyl-CoA acyltransferase: fadA, fadI.

Further reactions
- Hexadecanoic acid <=> Palmitoyl-CoA. ATP + Hexadecanoic acid + CoA <=> AMP + Palmitoyl-CoA + Diphosphate (R01280, EC 6.2.1.3). Catalysed by long-chain-fatty-acid---CoA ligase: AB185_18285, AB185_11900.
- (S)-3-Hydroxybutanoyl-CoA <=> (R)-3-Hydroxybutanoyl-CoA (R03276, EC 5.1.2.3). Catalysed by 3-hydroxyacyl-CoA dehydrogenase / enoyl-CoA hydratase / 3-hydroxybutyryl-CoA epimerase: fadJ; 3-hydroxyacyl-CoA dehydrogenase / enoyl-CoA hydratase / 3-hydroxybutyryl-CoA epimerase / enoyl-CoA isomerase: fadB.
- Acyl-carrier protein + Long-chain fatty acid <=> Long-chain acyl-[acyl-carrier protein]. ATP + Long-chain fatty acid + Acyl-carrier protein <=> AMP + Diphosphate + Long-chain acyl-[acyl-carrier protein] (R01406, EC 6.2.1.20). Catalysed by acyl-[acyl-carrier-protein]-phospholipid O-acyltransferase / long-chain-fatty-acid--[acyl-carrier-protein] ligase: AB185_12300.
- cis,cis-3,6-Dodecadienoyl-CoA <=> trans,cis-Lauro-2,6-dienoyl-CoA (R04756, EC 5.3.3.8). Catalysed by 3-hydroxyacyl-CoA dehydrogenase / enoyl-CoA hydratase / 3-hydroxybutyryl-CoA epimerase / enoyl-CoA isomerase: fadB.
- Primary alcohol <=> Aldehyde. Primary alcohol + NAD+ <=> Aldehyde + NADH + H+ (R00623, EC 1.1.1.1). Catalysed by alcohol dehydrogenase: AB185_06630; S-(hydroxymethyl)glutathione dehydrogenase / alcohol dehydrogenase: AB185_21790, AB185_04470; acetaldehyde dehydrogenase / alcohol dehydrogenase: AB185_18845; alcohol dehydrogenase, propanol-preferring: adhP (AB185_22315).
- Oxidized rubredoxin => Reduced rubredoxin. 2 Reduced rubredoxin + NAD+ + H+ <=> 2 Oxidized rubredoxin + NADH (R02000, EC 1.18.1.3). Catalysed by 3-phenylpropionate/trans-cinnamate dioxygenase ferredoxin reductase component: AB185_11460.

Modules complete in this genome
- beta-Oxidation, acyl-CoA synthesis (M00086)
- beta-Oxidation (M00087)
